Hyphomicrobium-nitrativorans (paromita98/RECONSTRUCTION-OF-GENOME-SCALE-METABOLIC-MODEL): glutathione degradation (DUG pathway-yeast)
Organism: Hyphomicrobium nitrativorans
13 reactions and 2 genes.

1. glutathione gamma-glutamylaminopeptidase, EC 3.4.19.13
   H2O + GSH → L-Glutamate + Cys-Gly  (cytosol)
   Genes: NC_022997_1_1577237_1575618
   KEGG R00494; MetaNetX MNXR100136

2. L-alanyl-gamma-L-glutamate peptidase, EC 3.4.13.18
   H2O + L-alanine-L-glutamate ⇌ L-Glutamate + L-Alanine  (cytosol)
   Genes: NC_022997_1_2298804_2297272
   MetaNetX MNXR101011

3. L-cysteinylglycine dipeptidase, EC 3.4.11.1, 3.4.1.1
   H2O + Cys-Gly → Glycine + L-Cysteine  (cytosol)
   Genes: NC_022997_1_2298804_2297272
   KEGG R00899; MetaNetX MNXR95828

4. Nalpha-(beta-alanyl)-L-histidine hydrolase, EC 3.4.13.18
   H2O + Carnosine ⇌ beta-Alanine + L-Histidine  (cytosol)
   Genes: NC_022997_1_2298804_2297272
   KEGG R01166; MetaNetX MNXR106849

5. alpha-Aminobutyryl histidine hydrolase, EC 3.4.13.18
   H2O + Homocarnosine ⇌ L-Histidine + GABA  (cytosol)
   Genes: NC_022997_1_2298804_2297272
   KEGG R01992; MetaNetX MNXR95133

6. aminopeptidase, EC 3.4.13.18
   H2O + ala-L-asp-L → L-Alanine + L-Aspartate  (cytosol)
   Genes: NC_022997_1_2298804_2297272
   MetaNetX MNXR123344

7. aminopeptidase, EC 3.4.13.18
   H2O + Gly-Met → L-Methionine + Glycine  (cytosol)
   Genes: NC_022997_1_2298804_2297272
   MetaNetX MNXR123343

8. aminopeptidase, EC 3.4.13.18
   H2O + gly-asp-L → L-Aspartate + Glycine  (cytosol)
   Genes: NC_022997_1_2298804_2297272
   MetaNetX MNXR123354

9. aminopeptidase, EC 3.4.13.18
   H2O + Ala-Gln → L-Glutamine + L-Alanine  (cytosol)
   Genes: NC_022997_1_2298804_2297272
   MetaNetX MNXR123345

10. aminopeptidase, EC 3.4.13.18
   H2O + L-alanylglycine → L-Alanine + Glycine  (cytosol)
   Genes: NC_022997_1_2298804_2297272
   MetaNetX MNXR123346

11. aminopeptidase, EC 3.4.13.18
   H2O + Ala-His → L-Alanine + L-Histidine  (cytosol)
   Genes: NC_022997_1_2298804_2297272
   MetaNetX MNXR123347

12. aminopeptidase, EC 3.4.13.18
   H2O + Ala-Leu → L-Alanine + L-Leucine  (cytosol)
   Genes: NC_022997_1_2298804_2297272
   MetaNetX MNXR123348

13. aminopeptidase, EC 3.4.13.18
   H2O + Gly-Gln → L-Glutamine + Glycine  (cytosol)
   Genes: NC_022997_1_2298804_2297272
   MetaNetX MNXR123351

Genes: NC_022997_1_1577237_1575618, NC_022997_1_2298804_2297272